2259133.3 (emmamglass/ProbioticsAndWomensHealth): Metabolism of xenobiotics by cytochrome P450
Organism: Mesosutterella multiformis
20 reactions and 2 genes.
The model file names no subsystems; reactions are grouped by the subsystem or pathway that their identifiers have in BiGG, VMH, KEGG or MetaCyc, so a group may be only a fragment of its pathway.
Identifiers like dho:Dia5BBH33_05430 are KEGG genes, often of other species, which seem to stand in for this genome's matching genes.

reaction | equation | compartment | EC | gene rule | PMID
Trichloroethanol:NAD+ oxidoreductase | Chloral hydrate + NADH + H+ <=> Trichloroethanol + H2O + NAD | cytosol | 1.1.1.1 | dho:Dia5BBH33_05430 | -
glutathione-S-transferase | 2,3-Epoxyaflatoxin B1 + GSH <=> Aflatoxin B1exo-8,9-epoxide-GSH | cytosol | 2.5.1.18 | cthe:Chro_0852 | -
1,1-Dichloroethylene-Epoxide:Glutathione S-(Chloroepoxyethyl)Transferase [2-(S-Glutathionyl)Acetyl-Chloride-Forming] | 2,2-Dichlorooxirane + GSH <=> 2-(S-Glutathionyl)acetyl chloride + H+ + Cl- | cytosol | 2.5.1.18 | cthe:Chro_0852 | -
Trichloroethene:Glutathione S-(1,2-Dichlorovinyl)Transferase | TCE + GSH <=> DCVG + H+ + Cl- | cytosol | 2.5.1.18 | cthe:Chro_0852 | -
2-(S-Glutathionyl)Acetyl-Chloride:Glutathione 2-(S-Glutathionyl)Acetyltransferase | GSH + 2-(S-Glutathionyl)acetyl chloride <=> 2-(S-Glutathionyl)acetyl glutathione + H+ + Cl- | cytosol | 2.5.1.18 | cthe:Chro_0852 | -
Chloroacetyl-Chloride:Glutathione S-Chloroacetyltransferase | Chloroacetyl chloride + GSH <=> S-(2-Chloroacetyl)glutathione + H+ + Cl- | cytosol | 2.5.1.18 | cthe:Chro_0852 | -
1-Nitro-5-Hydroxy-6-Glutathionyl-5,6-Dihydronaphthalene Glutathione-Lyase (Epoxide-Forming) | 1-Nitronaphthalene-5,6-oxide + GSH <=> 1-Nitro-5-hydroxy-6-glutathionyl-5,6-dihydronaphthalene | cytosol | 2.5.1.18 | cthe:Chro_0852 | -
1-Nitro-7-Hydroxy-8-Glutathionyl-7,8-Dihydronaphthalene Glutathione-Lyase (Epoxide-Forming) | 1-Nitronaphthalene-7,8-oxide + GSH <=> 1-Nitro-7-hydroxy-8-glutathionyl-7,8-dihydronaphthalene | cytosol | 2.5.1.18 | cthe:Chro_0852 | -
2,3-Dihydro-2-S-Glutathionyl-3-Hydroxy Bromobenzene Glutathione-Lyase (Epoxide-Forming) | Bromobenzene-2,3-oxide + GSH <=> 2,3-Dihydro-2-S-glutathionyl-3-hydroxy bromobenzene | cytosol | 2.5.1.18 | cthe:Chro_0852 | -
7,8-dihydro-7-hydroxy-8-S-glutathionyl-benzo[a]pyrene hydrolase | Benzo[a]pyrene-cis-7,8-dihydrodiol + GSH <=> 7,8-Dihydro-7-hydroxy-8-S-glutathionyl-benzo[a]pyrene + H2O | cytosol | 2.5.1.18 | cthe:Chro_0852 | -
(1S)-Hydroxy-(2S)-Glutathionyl-1,2-Dihydronaphthalene Glutathione-Lyase (Epoxide-Forming) | (1S,2R)-Naphthalene epoxide + GSH <=> (1S)-Hydroxy-(2S)-glutathionyl-1,2-dihydronaphthalene | cytosol | 2.5.1.18 | cthe:Chro_0852 | -
S-(2,2-Dichloro-1-Hydroxy)Ethyl-Glutathione 2,2-Dichloroacetaldehyde-Lyase (Glutathione-Forming) | 2,2-Dichloroacetaldehyde + GSH <=> S-(2,2-Dichloro-1-hydroxy)ethyl glutathione | cytosol | 2.5.1.18 | cthe:Chro_0852 | -
4,5-Dihydro-4-Hydroxy-5-S-Glutathionyl-Benzo[A]Pyrene Glutathione-Lyase (Epoxide-Forming) | Benzo[a]pyrene-4,5-oxide + GSH <=> 4,5-Dihydro-4-hydroxy-5-S-glutathionyl-benzo[a]pyrene | cytosol | 2.5.1.18 | cthe:Chro_0852 | -
2-Bromoacetaldehyde:Glutathione S-(Formylmethyl)Transferase | 2-Bromoacetaldehyde + GSH <=> HBr + S-(Formylmethyl)glutathione + H+ | cytosol | 2.5.1.18 | cthe:Chro_0852 | -
1,2-Dibromoethane:Glutathione Ethylenetransferase | 1,2-Dibromoethane + GSH <=> Glutathione episulfonium ion + H+ + 2 HBr | cytosol | 2.5.1.18 | cthe:Chro_0852 | -
(1R)-Glutathionyl-(2R)-Hydroxy-1,2-Dihydronaphthalene Glutathione-Lyase (Epoxide-Forming) | GSH + (1S,2R)-Naphthalene epoxide <=> (1R)-Glutathionyl-(2R)-hydroxy-1,2-dihydronaphthalene | cytosol | 2.5.1.18 | cthe:Chro_0852 | -
3,4-Dihydro-3-Hydroxy-4-S-Glutathionyl Bromobenzene Glutathione-Lyase (Epoxide-Forming) | Bromobenzene-3,4-oxide + GSH <=> 3,4-Dihydro-3-hydroxy-4-S-glutathionyl bromobenzene | cytosol | 2.5.1.18 | cthe:Chro_0852 | -
1-Nitro-5-Glutathionyl-6-Hydroxy-5,6-Dihydronaphthalene Glutathione-Lyase (Epoxide-Forming) | GSH + 1-Nitronaphthalene-5,6-oxide <=> 1-Nitro-5-glutathionyl-6-hydroxy-5,6-dihydronaphthalene | cytosol | 2.5.1.18 | cthe:Chro_0852 | -
(1R)-Hydroxy-(2R)-Glutathionyl-1,2-Dihydronaphthalene Glutathione-Lyase (Epoxide-Forming) | (1R,2S)-Naphthalene epoxide + GSH <=> (1R)-Hydroxy-(2R)-glutathionyl-1,2-dihydronaphthalene | cytosol | 2.5.1.18 | cthe:Chro_0852 | -
1-Nitro-7-Glutathionyl-8-Hydroxy-7,8-Dihydronaphthalene Glutathione-Lyase (Epoxide-Forming) | GSH + 1-Nitronaphthalene-7,8-oxide <=> 1-Nitro-7-glutathionyl-8-hydroxy-7,8-dihydronaphthalene | cytosol | 2.5.1.18 | cthe:Chro_0852 | -

Genes: dho:Dia5BBH33_05430, cthe:Chro_0852